One subsystem of KBase model GCF_000982715.1, a genome-scale metabolic model of Rhodococcus aetherivorans: 3 reactions and 1 gene.
The model file names no subsystems; reactions are grouped by the subsystem or pathway that their identifiers have in BiGG, VMH, KEGG or MetaCyc, so a group may be only a fragment of its pathway.

- 2 Geranylgeranyl diphosphate -> PPi + H+ + Prephytoene diphosphate in the cytosol. Geranylgeranyl-diphosphate:geranylgeranyl-diphosphate geranylgeranyltransferase (EC 2.5.1.32, 2.5.1.99), encoded by AAT18_RS15405.
- Prephytoene diphosphate -> PPi + H+ + 15-cis-Phytoene in the cytosol. prephytoene diphosphate:geranylgeranyl-diphosphate geranylgeranyltransferase (EC 2.5.1.32), encoded by AAT18_RS15405.
- Prephytoene diphosphate -> PPi + H+ + Phytoene in the cytosol. prephytoene diphosphate:geranylgeranyl-diphosphate geranylgeranyltransferase (EC 2.5.1.32), encoded by AAT18_RS15405.

Subsystem: Carotenoid biosynthesis